modelSCE_EST (edkerk/pcSecYeastSpecies): Reactions with no subsystem (part 128 of 132)
Organism: Saccharomyces cerevisiae S288C
21264 reactions and 874 genes.

21053. r_YIL035C_peptide_translation
   1494 H2O + 747 ATP + 747 GTP + 10 Ala-tRNA(Ala) + 20 Arg-tRNA(Arg) + 19 Asn-tRNA(Asn) + 29 Asp-tRNA(Asp) + 2 Cys-tRNA(Cys) + 10 Gln-tRNA(Gln) + 25 Glu-tRNA(Glu) + 13 Gly-tRNA(Gly) + 13 His-tRNA(His) + 30 Ile-tRNA(Ile) + 32 Leu-tRNA(Leu) + 38 Lys-tRNA(Lys) + 13 Met-tRNA(Met) + 20 Phe-tRNA(Phe) + 16 Pro-tRNA(Pro) + 14 Ser-tRNA(Ser) + 17 Thr-tRNA(Thr) + 7 Trp-tRNA(Trp) + 22 Tyr-tRNA(Tyr) + 23 Val-tRNA(Val) -> 1494 H+ + 1494 phosphate + 747 ADP + 747 GDP + 10 tRNA(Ala) + 20 tRNA(Arg) + 19 tRNA(Asn) + 29 tRNA(Asp) + 2 tRNA(Cys) + 10 tRNA(Gln) + 25 tRNA(Glu) + 13 tRNA(Gly) + 13 tRNA(His) + 30 tRNA(Ile) + 32 tRNA(Leu) + 38 tRNA(Lys) + 13 tRNA(Met) + 20 tRNA(Phe) + 16 tRNA(Pro) + 14 tRNA(Ser) + 17 tRNA(Thr) + 7 tRNA(Trp) + 22 tRNA(Tyr) + 23 tRNA(Val) + YIL035C_peptide  (cytoplasm)

21054. r_YIL052C_peptide_translation
   490 H2O + 245 ATP + 245 GTP + 10 Ala-tRNA(Ala) + 13 Arg-tRNA(Arg) + 4 Asn-tRNA(Asn) + Asp-tRNA(Asp) + 4 Cys-tRNA(Cys) + 6 Gln-tRNA(Gln) + 6 Glu-tRNA(Glu) + 7 Gly-tRNA(Gly) + 2 His-tRNA(His) + 6 Ile-tRNA(Ile) + 5 Leu-tRNA(Leu) + 19 Lys-tRNA(Lys) + 2 Met-tRNA(Met) + 2 Phe-tRNA(Phe) + 4 Pro-tRNA(Pro) + 8 Ser-tRNA(Ser) + 9 Thr-tRNA(Thr) + 3 Tyr-tRNA(Tyr) + 11 Val-tRNA(Val) -> 490 H+ + 490 phosphate + 245 ADP + 245 GDP + 10 tRNA(Ala) + 13 tRNA(Arg) + 4 tRNA(Asn) + tRNA(Asp) + 4 tRNA(Cys) + 6 tRNA(Gln) + 6 tRNA(Glu) + 7 tRNA(Gly) + 2 tRNA(His) + 6 tRNA(Ile) + 5 tRNA(Leu) + 19 tRNA(Lys) + 2 tRNA(Met) + 2 tRNA(Phe) + 4 tRNA(Pro) + 8 tRNA(Ser) + 9 tRNA(Thr) + 3 tRNA(Tyr) + 11 tRNA(Val) + YIL052C_peptide  (cytoplasm)

21055. r_YIL069C_peptide_translation
   546 H2O + 273 ATP + 273 GTP + 13 Ala-tRNA(Ala) + 14 Arg-tRNA(Arg) + 6 Asn-tRNA(Asn) + 6 Asp-tRNA(Asp) + 5 Gln-tRNA(Gln) + 8 Glu-tRNA(Glu) + 9 Gly-tRNA(Gly) + His-tRNA(His) + 3 Ile-tRNA(Ile) + 9 Leu-tRNA(Leu) + 19 Lys-tRNA(Lys) + 2 Met-tRNA(Met) + 7 Phe-tRNA(Phe) + 3 Pro-tRNA(Pro) + 7 Ser-tRNA(Ser) + 5 Thr-tRNA(Thr) + 4 Tyr-tRNA(Tyr) + 15 Val-tRNA(Val) -> 546 H+ + 546 phosphate + 273 ADP + 273 GDP + 13 tRNA(Ala) + 14 tRNA(Arg) + 6 tRNA(Asn) + 6 tRNA(Asp) + 5 tRNA(Gln) + 8 tRNA(Glu) + 9 tRNA(Gly) + tRNA(His) + 3 tRNA(Ile) + 9 tRNA(Leu) + 19 tRNA(Lys) + 2 tRNA(Met) + 7 tRNA(Phe) + 3 tRNA(Pro) + 7 tRNA(Ser) + 5 tRNA(Thr) + 4 tRNA(Tyr) + 15 tRNA(Val) + YIL069C_peptide  (cytoplasm)

21056. r_YIL075C_peptide_translation
   3786 H2O + 1893 ATP + 1893 GTP + 88 Ala-tRNA(Ala) + 33 Arg-tRNA(Arg) + 52 Asn-tRNA(Asn) + 58 Asp-tRNA(Asp) + 8 Cys-tRNA(Cys) + 31 Gln-tRNA(Gln) + 60 Glu-tRNA(Glu) + 60 Gly-tRNA(Gly) + 12 His-tRNA(His) + 55 Ile-tRNA(Ile) + 104 Leu-tRNA(Leu) + 75 Lys-tRNA(Lys) + 22 Met-tRNA(Met) + 38 Phe-tRNA(Phe) + 28 Pro-tRNA(Pro) + 68 Ser-tRNA(Ser) + 56 Thr-tRNA(Thr) + 5 Trp-tRNA(Trp) + 34 Tyr-tRNA(Tyr) + 59 Val-tRNA(Val) -> 3786 H+ + 3786 phosphate + 1893 ADP + 1893 GDP + 88 tRNA(Ala) + 33 tRNA(Arg) + 52 tRNA(Asn) + 58 tRNA(Asp) + 8 tRNA(Cys) + 31 tRNA(Gln) + 60 tRNA(Glu) + 60 tRNA(Gly) + 12 tRNA(His) + 55 tRNA(Ile) + 104 tRNA(Leu) + 75 tRNA(Lys) + 22 tRNA(Met) + 38 tRNA(Phe) + 28 tRNA(Pro) + 68 tRNA(Ser) + 56 tRNA(Thr) + 5 tRNA(Trp) + 34 tRNA(Tyr) + 59 tRNA(Val) + YIL075C_peptide  (cytoplasm)

21057. r_YIL091C_peptide_translation
   2890 H2O + 1445 ATP + 1445 GTP + 23 Ala-tRNA(Ala) + 47 Arg-tRNA(Arg) + 37 Asn-tRNA(Asn) + 65 Asp-tRNA(Asp) + 3 Cys-tRNA(Cys) + 31 Gln-tRNA(Gln) + 57 Glu-tRNA(Glu) + 36 Gly-tRNA(Gly) + 18 His-tRNA(His) + 57 Ile-tRNA(Ile) + 51 Leu-tRNA(Leu) + 63 Lys-tRNA(Lys) + 10 Met-tRNA(Met) + 36 Phe-tRNA(Phe) + 25 Pro-tRNA(Pro) + 58 Ser-tRNA(Ser) + 27 Thr-tRNA(Thr) + 2 Trp-tRNA(Trp) + 35 Tyr-tRNA(Tyr) + 41 Val-tRNA(Val) -> 2890 H+ + 2890 phosphate + 1445 ADP + 1445 GDP + 23 tRNA(Ala) + 47 tRNA(Arg) + 37 tRNA(Asn) + 65 tRNA(Asp) + 3 tRNA(Cys) + 31 tRNA(Gln) + 57 tRNA(Glu) + 36 tRNA(Gly) + 18 tRNA(His) + 57 tRNA(Ile) + 51 tRNA(Leu) + 63 tRNA(Lys) + 10 tRNA(Met) + 36 tRNA(Phe) + 25 tRNA(Pro) + 58 tRNA(Ser) + 27 tRNA(Thr) + 2 tRNA(Trp) + 35 tRNA(Tyr) + 41 tRNA(Val) + YIL091C_peptide  (cytoplasm)

21058. r_YIL133C_peptide_translation
   802 H2O + 401 ATP + 401 GTP + 24 Ala-tRNA(Ala) + 16 Arg-tRNA(Arg) + 5 Asn-tRNA(Asn) + 5 Asp-tRNA(Asp) + 4 Gln-tRNA(Gln) + 10 Glu-tRNA(Glu) + 13 Gly-tRNA(Gly) + 4 His-tRNA(His) + 5 Ile-tRNA(Ile) + 18 Leu-tRNA(Leu) + 26 Lys-tRNA(Lys) + 3 Met-tRNA(Met) + 9 Phe-tRNA(Phe) + 8 Pro-tRNA(Pro) + 11 Ser-tRNA(Ser) + 8 Thr-tRNA(Thr) + Trp-tRNA(Trp) + 8 Tyr-tRNA(Tyr) + 22 Val-tRNA(Val) -> 802 H+ + 802 phosphate + 401 ADP + 401 GDP + 24 tRNA(Ala) + 16 tRNA(Arg) + 5 tRNA(Asn) + 5 tRNA(Asp) + 4 tRNA(Gln) + 10 tRNA(Glu) + 13 tRNA(Gly) + 4 tRNA(His) + 5 tRNA(Ile) + 18 tRNA(Leu) + 26 tRNA(Lys) + 3 tRNA(Met) + 9 tRNA(Phe) + 8 tRNA(Pro) + 11 tRNA(Ser) + 8 tRNA(Thr) + tRNA(Trp) + 8 tRNA(Tyr) + 22 tRNA(Val) + YIL133C_peptide  (cytoplasm)

21059. r_YIL148W_peptide_translation
   518 H2O + 259 ATP + 259 GTP + 5 Ala-tRNA(Ala) + 10 Arg-tRNA(Arg) + 5 Asn-tRNA(Asn) + 7 Asp-tRNA(Asp) + 5 Cys-tRNA(Cys) + 7 Gln-tRNA(Gln) + 6 Glu-tRNA(Glu) + 7 Gly-tRNA(Gly) + 2 His-tRNA(His) + 9 Ile-tRNA(Ile) + 14 Leu-tRNA(Leu) + 17 Lys-tRNA(Lys) + 2 Met-tRNA(Met) + 2 Phe-tRNA(Phe) + 6 Pro-tRNA(Pro) + 8 Ser-tRNA(Ser) + 9 Thr-tRNA(Thr) + 3 Tyr-tRNA(Tyr) + 5 Val-tRNA(Val) -> 518 H+ + 518 phosphate + 259 ADP + 259 GDP + 5 tRNA(Ala) + 10 tRNA(Arg) + 5 tRNA(Asn) + 7 tRNA(Asp) + 5 tRNA(Cys) + 7 tRNA(Gln) + 6 tRNA(Glu) + 7 tRNA(Gly) + 2 tRNA(His) + 9 tRNA(Ile) + 14 tRNA(Leu) + 17 tRNA(Lys) + 2 tRNA(Met) + 2 tRNA(Phe) + 6 tRNA(Pro) + 8 tRNA(Ser) + 9 tRNA(Thr) + 3 tRNA(Tyr) + 5 tRNA(Val) + YIL148W_peptide  (cytoplasm)

21060. r_YIR012W_peptide_translation
   1730 H2O + 865 ATP + 865 GTP + 24 Ala-tRNA(Ala) + 5 Arg-tRNA(Arg) + 22 Asn-tRNA(Asn) + 27 Asp-tRNA(Asp) + 11 Cys-tRNA(Cys) + 20 Gln-tRNA(Gln) + 38 Glu-tRNA(Glu) + 37 Gly-tRNA(Gly) + 12 His-tRNA(His) + 23 Ile-tRNA(Ile) + 38 Leu-tRNA(Leu) + 18 Lys-tRNA(Lys) + 13 Met-tRNA(Met) + 20 Phe-tRNA(Phe) + 13 Pro-tRNA(Pro) + 32 Ser-tRNA(Ser) + 30 Thr-tRNA(Thr) + 8 Trp-tRNA(Trp) + 5 Tyr-tRNA(Tyr) + 36 Val-tRNA(Val) -> 1730 H+ + 1730 phosphate + 865 ADP + 865 GDP + 24 tRNA(Ala) + 5 tRNA(Arg) + 22 tRNA(Asn) + 27 tRNA(Asp) + 11 tRNA(Cys) + 20 tRNA(Gln) + 38 tRNA(Glu) + 37 tRNA(Gly) + 12 tRNA(His) + 23 tRNA(Ile) + 38 tRNA(Leu) + 18 tRNA(Lys) + 13 tRNA(Met) + 20 tRNA(Phe) + 13 tRNA(Pro) + 32 tRNA(Ser) + 30 tRNA(Thr) + 8 tRNA(Trp) + 5 tRNA(Tyr) + 36 tRNA(Val) + YIR012W_peptide  (cytoplasm)

21061. r_YIR026C_peptide_translation
   1462 H2O + 731 ATP + 731 GTP + 19 Ala-tRNA(Ala) + 16 Arg-tRNA(Arg) + 16 Asn-tRNA(Asn) + 20 Asp-tRNA(Asp) + 9 Cys-tRNA(Cys) + 17 Gln-tRNA(Gln) + 24 Glu-tRNA(Glu) + 22 Gly-tRNA(Gly) + 10 His-tRNA(His) + 23 Ile-tRNA(Ile) + 28 Leu-tRNA(Leu) + 31 Lys-tRNA(Lys) + 10 Met-tRNA(Met) + 20 Phe-tRNA(Phe) + 19 Pro-tRNA(Pro) + 33 Ser-tRNA(Ser) + 12 Thr-tRNA(Thr) + 4 Trp-tRNA(Trp) + 10 Tyr-tRNA(Tyr) + 22 Val-tRNA(Val) -> 1462 H+ + 1462 phosphate + 731 ADP + 731 GDP + 19 tRNA(Ala) + 16 tRNA(Arg) + 16 tRNA(Asn) + 20 tRNA(Asp) + 9 tRNA(Cys) + 17 tRNA(Gln) + 24 tRNA(Glu) + 22 tRNA(Gly) + 10 tRNA(His) + 23 tRNA(Ile) + 28 tRNA(Leu) + 31 tRNA(Lys) + 10 tRNA(Met) + 20 tRNA(Phe) + 19 tRNA(Pro) + 33 tRNA(Ser) + 12 tRNA(Thr) + 4 tRNA(Trp) + 10 tRNA(Tyr) + 22 tRNA(Val) + YIR026C_peptide  (cytoplasm)

21062. r_YJL001W_peptide_translation
   866 H2O + 433 ATP + 433 GTP + 17 Ala-tRNA(Ala) + 8 Arg-tRNA(Arg) + 8 Asn-tRNA(Asn) + 14 Asp-tRNA(Asp) + 4 Cys-tRNA(Cys) + 6 Gln-tRNA(Gln) + 12 Glu-tRNA(Glu) + 20 Gly-tRNA(Gly) + 4 His-tRNA(His) + 17 Ile-tRNA(Ile) + 14 Leu-tRNA(Leu) + 14 Lys-tRNA(Lys) + 5 Met-tRNA(Met) + 6 Phe-tRNA(Phe) + 4 Pro-tRNA(Pro) + 16 Ser-tRNA(Ser) + 17 Thr-tRNA(Thr) + 2 Trp-tRNA(Trp) + 12 Tyr-tRNA(Tyr) + 16 Val-tRNA(Val) -> 866 H+ + 866 phosphate + 433 ADP + 433 GDP + 17 tRNA(Ala) + 8 tRNA(Arg) + 8 tRNA(Asn) + 14 tRNA(Asp) + 4 tRNA(Cys) + 6 tRNA(Gln) + 12 tRNA(Glu) + 20 tRNA(Gly) + 4 tRNA(His) + 17 tRNA(Ile) + 14 tRNA(Leu) + 14 tRNA(Lys) + 5 tRNA(Met) + 6 tRNA(Phe) + 4 tRNA(Pro) + 16 tRNA(Ser) + 17 tRNA(Thr) + 2 tRNA(Trp) + 12 tRNA(Tyr) + 16 tRNA(Val) + YJL001W_peptide  (cytoplasm)

21063. r_YJL010C_peptide_translation
   2670 H2O + 1335 ATP + 1335 GTP + 32 Ala-tRNA(Ala) + 38 Arg-tRNA(Arg) + 30 Asn-tRNA(Asn) + 37 Asp-tRNA(Asp) + 5 Cys-tRNA(Cys) + 28 Gln-tRNA(Gln) + 62 Glu-tRNA(Glu) + 21 Gly-tRNA(Gly) + 15 His-tRNA(His) + 40 Ile-tRNA(Ile) + 72 Leu-tRNA(Leu) + 64 Lys-tRNA(Lys) + 18 Met-tRNA(Met) + 33 Phe-tRNA(Phe) + 19 Pro-tRNA(Pro) + 51 Ser-tRNA(Ser) + 35 Thr-tRNA(Thr) + 7 Trp-tRNA(Trp) + 22 Tyr-tRNA(Tyr) + 38 Val-tRNA(Val) -> 2670 H+ + 2670 phosphate + 1335 ADP + 1335 GDP + 32 tRNA(Ala) + 38 tRNA(Arg) + 30 tRNA(Asn) + 37 tRNA(Asp) + 5 tRNA(Cys) + 28 tRNA(Gln) + 62 tRNA(Glu) + 21 tRNA(Gly) + 15 tRNA(His) + 40 tRNA(Ile) + 72 tRNA(Leu) + 64 tRNA(Lys) + 18 tRNA(Met) + 33 tRNA(Phe) + 19 tRNA(Pro) + 51 tRNA(Ser) + 35 tRNA(Thr) + 7 tRNA(Trp) + 22 tRNA(Tyr) + 38 tRNA(Val) + YJL010C_peptide  (cytoplasm)

21064. r_YJL033W_peptide_translation
   3086 H2O + 1543 ATP + 1543 GTP + 53 Ala-tRNA(Ala) + 37 Arg-tRNA(Arg) + 20 Asn-tRNA(Asn) + 56 Asp-tRNA(Asp) + 5 Cys-tRNA(Cys) + 40 Gln-tRNA(Gln) + 66 Glu-tRNA(Glu) + 39 Gly-tRNA(Gly) + 16 His-tRNA(His) + 46 Ile-tRNA(Ile) + 76 Leu-tRNA(Leu) + 84 Lys-tRNA(Lys) + 19 Met-tRNA(Met) + 30 Phe-tRNA(Phe) + 28 Pro-tRNA(Pro) + 52 Ser-tRNA(Ser) + 44 Thr-tRNA(Thr) + 2 Trp-tRNA(Trp) + 18 Tyr-tRNA(Tyr) + 40 Val-tRNA(Val) -> 3086 H+ + 3086 phosphate + 1543 ADP + 1543 GDP + 53 tRNA(Ala) + 37 tRNA(Arg) + 20 tRNA(Asn) + 56 tRNA(Asp) + 5 tRNA(Cys) + 40 tRNA(Gln) + 66 tRNA(Glu) + 39 tRNA(Gly) + 16 tRNA(His) + 46 tRNA(Ile) + 76 tRNA(Leu) + 84 tRNA(Lys) + 19 tRNA(Met) + 30 tRNA(Phe) + 28 tRNA(Pro) + 52 tRNA(Ser) + 44 tRNA(Thr) + 2 tRNA(Trp) + 18 tRNA(Tyr) + 40 tRNA(Val) + YJL033W_peptide  (cytoplasm)

21065. r_YJL050W_peptide_translation
   4298 H2O + 2149 ATP + 2149 GTP + 61 Ala-tRNA(Ala) + 58 Arg-tRNA(Arg) + 49 Asn-tRNA(Asn) + 66 Asp-tRNA(Asp) + 12 Cys-tRNA(Cys) + 34 Gln-tRNA(Gln) + 99 Glu-tRNA(Glu) + 59 Gly-tRNA(Gly) + 24 His-tRNA(His) + 73 Ile-tRNA(Ile) + 94 Leu-tRNA(Leu) + 91 Lys-tRNA(Lys) + 33 Met-tRNA(Met) + 42 Phe-tRNA(Phe) + 46 Pro-tRNA(Pro) + 66 Ser-tRNA(Ser) + 47 Thr-tRNA(Thr) + 8 Trp-tRNA(Trp) + 30 Tyr-tRNA(Tyr) + 82 Val-tRNA(Val) -> 4298 H+ + 4298 phosphate + 2149 ADP + 2149 GDP + 61 tRNA(Ala) + 58 tRNA(Arg) + 49 tRNA(Asn) + 66 tRNA(Asp) + 12 tRNA(Cys) + 34 tRNA(Gln) + 99 tRNA(Glu) + 59 tRNA(Gly) + 24 tRNA(His) + 73 tRNA(Ile) + 94 tRNA(Leu) + 91 tRNA(Lys) + 33 tRNA(Met) + 42 tRNA(Phe) + 46 tRNA(Pro) + 66 tRNA(Ser) + 47 tRNA(Thr) + 8 tRNA(Trp) + 30 tRNA(Tyr) + 82 tRNA(Val) + YJL050W_peptide  (cytoplasm)

21066. r_YJL069C_peptide_translation
   2382 H2O + 1191 ATP + 1191 GTP + 27 Ala-tRNA(Ala) + 20 Arg-tRNA(Arg) + 43 Asn-tRNA(Asn) + 49 Asp-tRNA(Asp) + 6 Cys-tRNA(Cys) + 27 Gln-tRNA(Gln) + 39 Glu-tRNA(Glu) + 38 Gly-tRNA(Gly) + 17 His-tRNA(His) + 33 Ile-tRNA(Ile) + 53 Leu-tRNA(Leu) + 34 Lys-tRNA(Lys) + 10 Met-tRNA(Met) + 21 Phe-tRNA(Phe) + 21 Pro-tRNA(Pro) + 56 Ser-tRNA(Ser) + 42 Thr-tRNA(Thr) + 10 Trp-tRNA(Trp) + 15 Tyr-tRNA(Tyr) + 34 Val-tRNA(Val) -> 2382 H+ + 2382 phosphate + 1191 ADP + 1191 GDP + 27 tRNA(Ala) + 20 tRNA(Arg) + 43 tRNA(Asn) + 49 tRNA(Asp) + 6 tRNA(Cys) + 27 tRNA(Gln) + 39 tRNA(Glu) + 38 tRNA(Gly) + 17 tRNA(His) + 33 tRNA(Ile) + 53 tRNA(Leu) + 34 tRNA(Lys) + 10 tRNA(Met) + 21 tRNA(Phe) + 21 tRNA(Pro) + 56 tRNA(Ser) + 42 tRNA(Thr) + 10 tRNA(Trp) + 15 tRNA(Tyr) + 34 tRNA(Val) + YJL069C_peptide  (cytoplasm)

21067. r_YJL109C_peptide_translation
   7082 H2O + 3541 ATP + 3541 GTP + 95 Ala-tRNA(Ala) + 69 Arg-tRNA(Arg) + 103 Asn-tRNA(Asn) + 83 Asp-tRNA(Asp) + 16 Cys-tRNA(Cys) + 48 Gln-tRNA(Gln) + 126 Glu-tRNA(Glu) + 41 Gly-tRNA(Gly) + 23 His-tRNA(His) + 141 Ile-tRNA(Ile) + 257 Leu-tRNA(Leu) + 127 Lys-tRNA(Lys) + 25 Met-tRNA(Met) + 95 Phe-tRNA(Phe) + 45 Pro-tRNA(Pro) + 187 Ser-tRNA(Ser) + 116 Thr-tRNA(Thr) + 10 Trp-tRNA(Trp) + 44 Tyr-tRNA(Tyr) + 119 Val-tRNA(Val) -> 7082 H+ + 7082 phosphate + 3541 ADP + 3541 GDP + 95 tRNA(Ala) + 69 tRNA(Arg) + 103 tRNA(Asn) + 83 tRNA(Asp) + 16 tRNA(Cys) + 48 tRNA(Gln) + 126 tRNA(Glu) + 41 tRNA(Gly) + 23 tRNA(His) + 141 tRNA(Ile) + 257 tRNA(Leu) + 127 tRNA(Lys) + 25 tRNA(Met) + 95 tRNA(Phe) + 45 tRNA(Pro) + 187 tRNA(Ser) + 116 tRNA(Thr) + 10 tRNA(Trp) + 44 tRNA(Tyr) + 119 tRNA(Val) + YJL109C_peptide  (cytoplasm)

21068. r_YJL122W_peptide_translation
   706 H2O + 353 ATP + 353 GTP + 13 Ala-tRNA(Ala) + 9 Arg-tRNA(Arg) + 12 Asn-tRNA(Asn) + 8 Asp-tRNA(Asp) + 7 Gln-tRNA(Gln) + 10 Glu-tRNA(Glu) + 9 Gly-tRNA(Gly) + 3 His-tRNA(His) + 8 Ile-tRNA(Ile) + 19 Leu-tRNA(Leu) + 23 Lys-tRNA(Lys) + 3 Met-tRNA(Met) + 3 Phe-tRNA(Phe) + 6 Pro-tRNA(Pro) + 21 Ser-tRNA(Ser) + 11 Thr-tRNA(Thr) + Trp-tRNA(Trp) + 2 Tyr-tRNA(Tyr) + 8 Val-tRNA(Val) -> 706 H+ + 706 phosphate + 353 ADP + 353 GDP + 13 tRNA(Ala) + 9 tRNA(Arg) + 12 tRNA(Asn) + 8 tRNA(Asp) + 7 tRNA(Gln) + 10 tRNA(Glu) + 9 tRNA(Gly) + 3 tRNA(His) + 8 tRNA(Ile) + 19 tRNA(Leu) + 23 tRNA(Lys) + 3 tRNA(Met) + 3 tRNA(Phe) + 6 tRNA(Pro) + 21 tRNA(Ser) + 11 tRNA(Thr) + tRNA(Trp) + 2 tRNA(Tyr) + 8 tRNA(Val) + YJL122W_peptide  (cytoplasm)

21069. r_YJL136C_peptide_translation
   354 H2O + 177 ATP + 177 GTP + 7 Ala-tRNA(Ala) + 7 Arg-tRNA(Arg) + 6 Asn-tRNA(Asn) + 7 Asp-tRNA(Asp) + Cys-tRNA(Cys) + 3 Gln-tRNA(Gln) + 6 Glu-tRNA(Glu) + 6 Gly-tRNA(Gly) + His-tRNA(His) + 5 Ile-tRNA(Ile) + 7 Leu-tRNA(Leu) + 5 Lys-tRNA(Lys) + 2 Met-tRNA(Met) + 2 Pro-tRNA(Pro) + 8 Ser-tRNA(Ser) + 2 Thr-tRNA(Thr) + Trp-tRNA(Trp) + 5 Tyr-tRNA(Tyr) + 7 Val-tRNA(Val) -> 354 H+ + 354 phosphate + 177 ADP + 177 GDP + 7 tRNA(Ala) + 7 tRNA(Arg) + 6 tRNA(Asn) + 7 tRNA(Asp) + tRNA(Cys) + 3 tRNA(Gln) + 6 tRNA(Glu) + 6 tRNA(Gly) + tRNA(His) + 5 tRNA(Ile) + 7 tRNA(Leu) + 5 tRNA(Lys) + 2 tRNA(Met) + 2 tRNA(Pro) + 8 tRNA(Ser) + 2 tRNA(Thr) + tRNA(Trp) + 5 tRNA(Tyr) + 7 tRNA(Val) + YJL136C_peptide  (cytoplasm)

21070. r_YJL177W_peptide_translation
   742 H2O + 371 ATP + 371 GTP + 27 Ala-tRNA(Ala) + 19 Arg-tRNA(Arg) + 8 Asn-tRNA(Asn) + 3 Asp-tRNA(Asp) + 12 Gln-tRNA(Gln) + 10 Glu-tRNA(Glu) + 10 Gly-tRNA(Gly) + 4 His-tRNA(His) + 8 Ile-tRNA(Ile) + 10 Leu-tRNA(Leu) + 17 Lys-tRNA(Lys) + 2 Met-tRNA(Met) + 5 Phe-tRNA(Phe) + 5 Pro-tRNA(Pro) + 14 Ser-tRNA(Ser) + 11 Thr-tRNA(Thr) + 2 Trp-tRNA(Trp) + 6 Tyr-tRNA(Tyr) + 12 Val-tRNA(Val) -> 742 H+ + 742 phosphate + 371 ADP + 371 GDP + 27 tRNA(Ala) + 19 tRNA(Arg) + 8 tRNA(Asn) + 3 tRNA(Asp) + 12 tRNA(Gln) + 10 tRNA(Glu) + 10 tRNA(Gly) + 4 tRNA(His) + 8 tRNA(Ile) + 10 tRNA(Leu) + 17 tRNA(Lys) + 2 tRNA(Met) + 5 tRNA(Phe) + 5 tRNA(Pro) + 14 tRNA(Ser) + 11 tRNA(Thr) + 2 tRNA(Trp) + 6 tRNA(Tyr) + 12 tRNA(Val) + YJL177W_peptide  (cytoplasm)

21071. r_YJL189W_peptide_translation
   210 H2O + 105 ATP + 105 GTP + 5 Ala-tRNA(Ala) + 9 Arg-tRNA(Arg) + 6 Asn-tRNA(Asn) + 4 Gln-tRNA(Gln) + 4 Ile-tRNA(Ile) + 2 Leu-tRNA(Leu) + 8 Lys-tRNA(Lys) + 4 Met-tRNA(Met) + Phe-tRNA(Phe) + 2 Pro-tRNA(Pro) + Ser-tRNA(Ser) + 3 Thr-tRNA(Thr) + 2 Trp-tRNA(Trp) + Tyr-tRNA(Tyr) -> 210 H+ + 210 phosphate + 105 ADP + 105 GDP + 5 tRNA(Ala) + 9 tRNA(Arg) + 6 tRNA(Asn) + 4 tRNA(Gln) + 4 tRNA(Ile) + 2 tRNA(Leu) + 8 tRNA(Lys) + 4 tRNA(Met) + tRNA(Phe) + 2 tRNA(Pro) + tRNA(Ser) + 3 tRNA(Thr) + 2 tRNA(Trp) + tRNA(Tyr) + YJL189W_peptide  (cytoplasm)

21072. r_YJL190C_peptide_translation
   526 H2O + 263 ATP + 263 GTP + 8 Ala-tRNA(Ala) + 9 Arg-tRNA(Arg) + 7 Asn-tRNA(Asn) + 5 Asp-tRNA(Asp) + Cys-tRNA(Cys) + 5 Gln-tRNA(Gln) + 6 Glu-tRNA(Glu) + 11 Gly-tRNA(Gly) + 4 His-tRNA(His) + 13 Ile-tRNA(Ile) + 10 Leu-tRNA(Leu) + 11 Lys-tRNA(Lys) + 4 Met-tRNA(Met) + 5 Phe-tRNA(Phe) + 3 Pro-tRNA(Pro) + 8 Ser-tRNA(Ser) + 5 Thr-tRNA(Thr) + Trp-tRNA(Trp) + 4 Tyr-tRNA(Tyr) + 11 Val-tRNA(Val) -> 526 H+ + 526 phosphate + 263 ADP + 263 GDP + 8 tRNA(Ala) + 9 tRNA(Arg) + 7 tRNA(Asn) + 5 tRNA(Asp) + tRNA(Cys) + 5 tRNA(Gln) + 6 tRNA(Glu) + 11 tRNA(Gly) + 4 tRNA(His) + 13 tRNA(Ile) + 10 tRNA(Leu) + 11 tRNA(Lys) + 4 tRNA(Met) + 5 tRNA(Phe) + 3 tRNA(Pro) + 8 tRNA(Ser) + 5 tRNA(Thr) + tRNA(Trp) + 4 tRNA(Tyr) + 11 tRNA(Val) + YJL190C_peptide  (cytoplasm)

21073. r_YJL191W_peptide_translation
   558 H2O + 279 ATP + 279 GTP + 18 Ala-tRNA(Ala) + 15 Arg-tRNA(Arg) + 3 Asn-tRNA(Asn) + 9 Asp-tRNA(Asp) + Cys-tRNA(Cys) + 4 Gln-tRNA(Gln) + 4 Glu-tRNA(Glu) + 15 Gly-tRNA(Gly) + 2 His-tRNA(His) + 6 Ile-tRNA(Ile) + 7 Leu-tRNA(Leu) + 9 Lys-tRNA(Lys) + 4 Met-tRNA(Met) + 3 Phe-tRNA(Phe) + 5 Pro-tRNA(Pro) + 8 Ser-tRNA(Ser) + 11 Thr-tRNA(Thr) + 2 Tyr-tRNA(Tyr) + 13 Val-tRNA(Val) -> 558 H+ + 558 phosphate + 279 ADP + 279 GDP + 18 tRNA(Ala) + 15 tRNA(Arg) + 3 tRNA(Asn) + 9 tRNA(Asp) + tRNA(Cys) + 4 tRNA(Gln) + 4 tRNA(Glu) + 15 tRNA(Gly) + 2 tRNA(His) + 6 tRNA(Ile) + 7 tRNA(Leu) + 9 tRNA(Lys) + 4 tRNA(Met) + 3 tRNA(Phe) + 5 tRNA(Pro) + 8 tRNA(Ser) + 11 tRNA(Thr) + 2 tRNA(Tyr) + 13 tRNA(Val) + YJL191W_peptide  (cytoplasm)

21074. r_YJR002W_peptide_translation
   2378 H2O + 1189 ATP + 1189 GTP + 38 Ala-tRNA(Ala) + 27 Arg-tRNA(Arg) + 27 Asn-tRNA(Asn) + 60 Asp-tRNA(Asp) + Cys-tRNA(Cys) + 20 Gln-tRNA(Gln) + 80 Glu-tRNA(Glu) + 20 Gly-tRNA(Gly) + 6 His-tRNA(His) + 30 Ile-tRNA(Ile) + 47 Leu-tRNA(Leu) + 57 Lys-tRNA(Lys) + 10 Met-tRNA(Met) + 15 Phe-tRNA(Phe) + 21 Pro-tRNA(Pro) + 64 Ser-tRNA(Ser) + 24 Thr-tRNA(Thr) + 3 Trp-tRNA(Trp) + 11 Tyr-tRNA(Tyr) + 33 Val-tRNA(Val) -> 2378 H+ + 2378 phosphate + 1189 ADP + 1189 GDP + 38 tRNA(Ala) + 27 tRNA(Arg) + 27 tRNA(Asn) + 60 tRNA(Asp) + tRNA(Cys) + 20 tRNA(Gln) + 80 tRNA(Glu) + 20 tRNA(Gly) + 6 tRNA(His) + 30 tRNA(Ile) + 47 tRNA(Leu) + 57 tRNA(Lys) + 10 tRNA(Met) + 15 tRNA(Phe) + 21 tRNA(Pro) + 64 tRNA(Ser) + 24 tRNA(Thr) + 3 tRNA(Trp) + 11 tRNA(Tyr) + 33 tRNA(Val) + YJR002W_peptide  (cytoplasm)

21075. r_YJR041C_peptide_translation
   4702 H2O + 2351 ATP + 2351 GTP + 62 Ala-tRNA(Ala) + 34 Arg-tRNA(Arg) + 72 Asn-tRNA(Asn) + 62 Asp-tRNA(Asp) + 22 Cys-tRNA(Cys) + 41 Gln-tRNA(Gln) + 81 Glu-tRNA(Glu) + 26 Gly-tRNA(Gly) + 31 His-tRNA(His) + 105 Ile-tRNA(Ile) + 154 Leu-tRNA(Leu) + 90 Lys-tRNA(Lys) + 20 Met-tRNA(Met) + 76 Phe-tRNA(Phe) + 31 Pro-tRNA(Pro) + 109 Ser-tRNA(Ser) + 61 Thr-tRNA(Thr) + 9 Trp-tRNA(Trp) + 41 Tyr-tRNA(Tyr) + 48 Val-tRNA(Val) -> 4702 H+ + 4702 phosphate + 2351 ADP + 2351 GDP + 62 tRNA(Ala) + 34 tRNA(Arg) + 72 tRNA(Asn) + 62 tRNA(Asp) + 22 tRNA(Cys) + 41 tRNA(Gln) + 81 tRNA(Glu) + 26 tRNA(Gly) + 31 tRNA(His) + 105 tRNA(Ile) + 154 tRNA(Leu) + 90 tRNA(Lys) + 20 tRNA(Met) + 76 tRNA(Phe) + 31 tRNA(Pro) + 109 tRNA(Ser) + 61 tRNA(Thr) + 9 tRNA(Trp) + 41 tRNA(Tyr) + 48 tRNA(Val) + YJR041C_peptide  (cytoplasm)

21076. r_YJR094W_A_peptide_translation
   374 H2O + 187 ATP + 187 GTP + 11 Ala-tRNA(Ala) + 10 Arg-tRNA(Arg) + Asp-tRNA(Asp) + 5 Cys-tRNA(Cys) + 3 Gln-tRNA(Gln) + 3 Glu-tRNA(Glu) + 9 Gly-tRNA(Gly) + His-tRNA(His) + 4 Ile-tRNA(Ile) + 3 Leu-tRNA(Leu) + 11 Lys-tRNA(Lys) + 3 Met-tRNA(Met) + Phe-tRNA(Phe) + 6 Ser-tRNA(Ser) + 9 Thr-tRNA(Thr) + Trp-tRNA(Trp) + 4 Tyr-tRNA(Tyr) + 8 Val-tRNA(Val) -> 374 H+ + 374 phosphate + 187 ADP + 187 GDP + 11 tRNA(Ala) + 10 tRNA(Arg) + tRNA(Asp) + 5 tRNA(Cys) + 3 tRNA(Gln) + 3 tRNA(Glu) + 9 tRNA(Gly) + tRNA(His) + 4 tRNA(Ile) + 3 tRNA(Leu) + 11 tRNA(Lys) + 3 tRNA(Met) + tRNA(Phe) + 6 tRNA(Ser) + 9 tRNA(Thr) + tRNA(Trp) + 4 tRNA(Tyr) + 8 tRNA(Val) + YJR094W_A_peptide  (cytoplasm)

21077. r_YJR123W_peptide_translation
   906 H2O + 453 ATP + 453 GTP + 24 Ala-tRNA(Ala) + 17 Arg-tRNA(Arg) + 13 Asn-tRNA(Asn) + 10 Asp-tRNA(Asp) + Cys-tRNA(Cys) + 11 Gln-tRNA(Gln) + 20 Glu-tRNA(Glu) + 10 Gly-tRNA(Gly) + 2 His-tRNA(His) + 17 Ile-tRNA(Ile) + 14 Leu-tRNA(Leu) + 15 Lys-tRNA(Lys) + 4 Met-tRNA(Met) + 7 Phe-tRNA(Phe) + 9 Pro-tRNA(Pro) + 9 Ser-tRNA(Ser) + 16 Thr-tRNA(Thr) + Trp-tRNA(Trp) + 3 Tyr-tRNA(Tyr) + 23 Val-tRNA(Val) -> 906 H+ + 906 phosphate + 453 ADP + 453 GDP + 24 tRNA(Ala) + 17 tRNA(Arg) + 13 tRNA(Asn) + 10 tRNA(Asp) + tRNA(Cys) + 11 tRNA(Gln) + 20 tRNA(Glu) + 10 tRNA(Gly) + 2 tRNA(His) + 17 tRNA(Ile) + 14 tRNA(Leu) + 15 tRNA(Lys) + 4 tRNA(Met) + 7 tRNA(Phe) + 9 tRNA(Pro) + 9 tRNA(Ser) + 16 tRNA(Thr) + tRNA(Trp) + 3 tRNA(Tyr) + 23 tRNA(Val) + YJR123W_peptide  (cytoplasm)

21078. r_YJR145C_peptide_translation
   1050 H2O + 525 ATP + 525 GTP + 15 Ala-tRNA(Ala) + 22 Arg-tRNA(Arg) + 10 Asn-tRNA(Asn) + 18 Asp-tRNA(Asp) + Cys-tRNA(Cys) + 5 Gln-tRNA(Gln) + 9 Glu-tRNA(Glu) + 24 Gly-tRNA(Gly) + 10 His-tRNA(His) + 16 Ile-tRNA(Ile) + 25 Leu-tRNA(Leu) + 27 Lys-tRNA(Lys) + 4 Met-tRNA(Met) + 9 Phe-tRNA(Phe) + 12 Pro-tRNA(Pro) + 8 Ser-tRNA(Ser) + 14 Thr-tRNA(Thr) + Trp-tRNA(Trp) + 9 Tyr-tRNA(Tyr) + 23 Val-tRNA(Val) -> 1050 H+ + 1050 phosphate + 525 ADP + 525 GDP + 15 tRNA(Ala) + 22 tRNA(Arg) + 10 tRNA(Asn) + 18 tRNA(Asp) + tRNA(Cys) + 5 tRNA(Gln) + 9 tRNA(Glu) + 24 tRNA(Gly) + 10 tRNA(His) + 16 tRNA(Ile) + 25 tRNA(Leu) + 27 tRNA(Lys) + 4 tRNA(Met) + 9 tRNA(Phe) + 12 tRNA(Pro) + 8 tRNA(Ser) + 14 tRNA(Thr) + tRNA(Trp) + 9 tRNA(Tyr) + 23 tRNA(Val) + YJR145C_peptide  (cytoplasm)

21079. r_YKL006W_peptide_translation
   558 H2O + 279 ATP + 279 GTP + 22 Ala-tRNA(Ala) + 11 Arg-tRNA(Arg) + 2 Asn-tRNA(Asn) + 4 Asp-tRNA(Asp) + Cys-tRNA(Cys) + 7 Gln-tRNA(Gln) + 5 Glu-tRNA(Glu) + 7 Gly-tRNA(Gly) + 8 Ile-tRNA(Ile) + 11 Leu-tRNA(Leu) + 17 Lys-tRNA(Lys) + 3 Met-tRNA(Met) + 3 Phe-tRNA(Phe) + 4 Pro-tRNA(Pro) + 7 Ser-tRNA(Ser) + 7 Thr-tRNA(Thr) + 4 Trp-tRNA(Trp) + Tyr-tRNA(Tyr) + 15 Val-tRNA(Val) -> 558 H+ + 558 phosphate + 279 ADP + 279 GDP + 22 tRNA(Ala) + 11 tRNA(Arg) + 2 tRNA(Asn) + 4 tRNA(Asp) + tRNA(Cys) + 7 tRNA(Gln) + 5 tRNA(Glu) + 7 tRNA(Gly) + 8 tRNA(Ile) + 11 tRNA(Leu) + 17 tRNA(Lys) + 3 tRNA(Met) + 3 tRNA(Phe) + 4 tRNA(Pro) + 7 tRNA(Ser) + 7 tRNA(Thr) + 4 tRNA(Trp) + tRNA(Tyr) + 15 tRNA(Val) + YKL006W_peptide  (cytoplasm)

21080. r_YKL009W_peptide_translation
   950 H2O + 475 ATP + 475 GTP + 11 Ala-tRNA(Ala) + 15 Arg-tRNA(Arg) + 8 Asn-tRNA(Asn) + 13 Asp-tRNA(Asp) + 2 Cys-tRNA(Cys) + 7 Gln-tRNA(Gln) + 22 Glu-tRNA(Glu) + 12 Gly-tRNA(Gly) + 2 His-tRNA(His) + 14 Ile-tRNA(Ile) + 20 Leu-tRNA(Leu) + 23 Lys-tRNA(Lys) + 6 Met-tRNA(Met) + 7 Phe-tRNA(Phe) + 10 Pro-tRNA(Pro) + 17 Ser-tRNA(Ser) + 17 Thr-tRNA(Thr) + 2 Trp-tRNA(Trp) + 11 Tyr-tRNA(Tyr) + 18 Val-tRNA(Val) -> 950 H+ + 950 phosphate + 475 ADP + 475 GDP + 11 tRNA(Ala) + 15 tRNA(Arg) + 8 tRNA(Asn) + 13 tRNA(Asp) + 2 tRNA(Cys) + 7 tRNA(Gln) + 22 tRNA(Glu) + 12 tRNA(Gly) + 2 tRNA(His) + 14 tRNA(Ile) + 20 tRNA(Leu) + 23 tRNA(Lys) + 6 tRNA(Met) + 7 tRNA(Phe) + 10 tRNA(Pro) + 17 tRNA(Ser) + 17 tRNA(Thr) + 2 tRNA(Trp) + 11 tRNA(Tyr) + 18 tRNA(Val) + YKL009W_peptide  (cytoplasm)

21081. r_YKL010C_peptide_translation
   5938 H2O + 2969 ATP + 2969 GTP + 66 Ala-tRNA(Ala) + 71 Arg-tRNA(Arg) + 73 Asn-tRNA(Asn) + 112 Asp-tRNA(Asp) + 23 Cys-tRNA(Cys) + 38 Gln-tRNA(Gln) + 128 Glu-tRNA(Glu) + 78 Gly-tRNA(Gly) + 34 His-tRNA(His) + 110 Ile-tRNA(Ile) + 167 Leu-tRNA(Leu) + 79 Lys-tRNA(Lys) + 34 Met-tRNA(Met) + 77 Phe-tRNA(Phe) + 44 Pro-tRNA(Pro) + 139 Ser-tRNA(Ser) + 78 Thr-tRNA(Thr) + 7 Trp-tRNA(Trp) + 43 Tyr-tRNA(Tyr) + 83 Val-tRNA(Val) -> 5938 H+ + 5938 phosphate + 2969 ADP + 2969 GDP + 66 tRNA(Ala) + 71 tRNA(Arg) + 73 tRNA(Asn) + 112 tRNA(Asp) + 23 tRNA(Cys) + 38 tRNA(Gln) + 128 tRNA(Glu) + 78 tRNA(Gly) + 34 tRNA(His) + 110 tRNA(Ile) + 167 tRNA(Leu) + 79 tRNA(Lys) + 34 tRNA(Met) + 77 tRNA(Phe) + 44 tRNA(Pro) + 139 tRNA(Ser) + 78 tRNA(Thr) + 7 tRNA(Trp) + 43 tRNA(Tyr) + 83 tRNA(Val) + YKL010C_peptide  (cytoplasm)

21082. r_YKL014C_peptide_translation
   7062 H2O + 3531 ATP + 3531 GTP + 68 Ala-tRNA(Ala) + 64 Arg-tRNA(Arg) + 126 Asn-tRNA(Asn) + 88 Asp-tRNA(Asp) + 15 Cys-tRNA(Cys) + 57 Gln-tRNA(Gln) + 117 Glu-tRNA(Glu) + 52 Gly-tRNA(Gly) + 25 His-tRNA(His) + 152 Ile-tRNA(Ile) + 211 Leu-tRNA(Leu) + 139 Lys-tRNA(Lys) + 38 Met-tRNA(Met) + 94 Phe-tRNA(Phe) + 51 Pro-tRNA(Pro) + 173 Ser-tRNA(Ser) + 105 Thr-tRNA(Thr) + 25 Trp-tRNA(Trp) + 68 Tyr-tRNA(Tyr) + 97 Val-tRNA(Val) -> 7062 H+ + 7062 phosphate + 3531 ADP + 3531 GDP + 68 tRNA(Ala) + 64 tRNA(Arg) + 126 tRNA(Asn) + 88 tRNA(Asp) + 15 tRNA(Cys) + 57 tRNA(Gln) + 117 tRNA(Glu) + 52 tRNA(Gly) + 25 tRNA(His) + 152 tRNA(Ile) + 211 tRNA(Leu) + 139 tRNA(Lys) + 38 tRNA(Met) + 94 tRNA(Phe) + 51 tRNA(Pro) + 173 tRNA(Ser) + 105 tRNA(Thr) + 25 tRNA(Trp) + 68 tRNA(Tyr) + 97 tRNA(Val) + YKL014C_peptide  (cytoplasm)

21083. r_YKL021C_peptide_translation
   1878 H2O + 939 ATP + 939 GTP + 22 Ala-tRNA(Ala) + 22 Arg-tRNA(Arg) + 23 Asn-tRNA(Asn) + 31 Asp-tRNA(Asp) + 8 Cys-tRNA(Cys) + 12 Gln-tRNA(Gln) + 35 Glu-tRNA(Glu) + 24 Gly-tRNA(Gly) + 17 His-tRNA(His) + 31 Ile-tRNA(Ile) + 42 Leu-tRNA(Leu) + 50 Lys-tRNA(Lys) + 10 Met-tRNA(Met) + 21 Phe-tRNA(Phe) + 9 Pro-tRNA(Pro) + 37 Ser-tRNA(Ser) + 27 Thr-tRNA(Thr) + 6 Trp-tRNA(Trp) + 13 Tyr-tRNA(Tyr) + 29 Val-tRNA(Val) -> 1878 H+ + 1878 phosphate + 939 ADP + 939 GDP + 22 tRNA(Ala) + 22 tRNA(Arg) + 23 tRNA(Asn) + 31 tRNA(Asp) + 8 tRNA(Cys) + 12 tRNA(Gln) + 35 tRNA(Glu) + 24 tRNA(Gly) + 17 tRNA(His) + 31 tRNA(Ile) + 42 tRNA(Leu) + 50 tRNA(Lys) + 10 tRNA(Met) + 21 tRNA(Phe) + 9 tRNA(Pro) + 37 tRNA(Ser) + 27 tRNA(Thr) + 6 tRNA(Trp) + 13 tRNA(Tyr) + 29 tRNA(Val) + YKL021C_peptide  (cytoplasm)

21084. r_YKL078W_peptide_translation
   2946 H2O + 1473 ATP + 1473 GTP + 41 Ala-tRNA(Ala) + 47 Arg-tRNA(Arg) + 29 Asn-tRNA(Asn) + 35 Asp-tRNA(Asp) + 13 Cys-tRNA(Cys) + 29 Gln-tRNA(Gln) + 51 Glu-tRNA(Glu) + 42 Gly-tRNA(Gly) + 10 His-tRNA(His) + 50 Ile-tRNA(Ile) + 72 Leu-tRNA(Leu) + 55 Lys-tRNA(Lys) + 18 Met-tRNA(Met) + 25 Phe-tRNA(Phe) + 29 Pro-tRNA(Pro) + 64 Ser-tRNA(Ser) + 39 Thr-tRNA(Thr) + 5 Trp-tRNA(Trp) + 24 Tyr-tRNA(Tyr) + 58 Val-tRNA(Val) -> 2946 H+ + 2946 phosphate + 1473 ADP + 1473 GDP + 41 tRNA(Ala) + 47 tRNA(Arg) + 29 tRNA(Asn) + 35 tRNA(Asp) + 13 tRNA(Cys) + 29 tRNA(Gln) + 51 tRNA(Glu) + 42 tRNA(Gly) + 10 tRNA(His) + 50 tRNA(Ile) + 72 tRNA(Leu) + 55 tRNA(Lys) + 18 tRNA(Met) + 25 tRNA(Phe) + 29 tRNA(Pro) + 64 tRNA(Ser) + 39 tRNA(Thr) + 5 tRNA(Trp) + 24 tRNA(Tyr) + 58 tRNA(Val) + YKL078W_peptide  (cytoplasm)

21085. r_YKL082C_peptide_translation
   1742 H2O + 871 ATP + 871 GTP + 28 Ala-tRNA(Ala) + 32 Arg-tRNA(Arg) + 16 Asn-tRNA(Asn) + 36 Asp-tRNA(Asp) + 21 Gln-tRNA(Gln) + 55 Glu-tRNA(Glu) + 18 Gly-tRNA(Gly) + 2 His-tRNA(His) + 21 Ile-tRNA(Ile) + 30 Leu-tRNA(Leu) + 84 Lys-tRNA(Lys) + 12 Met-tRNA(Met) + 7 Phe-tRNA(Phe) + 12 Pro-tRNA(Pro) + 29 Ser-tRNA(Ser) + 11 Thr-tRNA(Thr) + 3 Trp-tRNA(Trp) + 4 Tyr-tRNA(Tyr) + 14 Val-tRNA(Val) -> 1742 H+ + 1742 phosphate + 871 ADP + 871 GDP + 28 tRNA(Ala) + 32 tRNA(Arg) + 16 tRNA(Asn) + 36 tRNA(Asp) + 21 tRNA(Gln) + 55 tRNA(Glu) + 18 tRNA(Gly) + 2 tRNA(His) + 21 tRNA(Ile) + 30 tRNA(Leu) + 84 tRNA(Lys) + 12 tRNA(Met) + 7 tRNA(Phe) + 12 tRNA(Pro) + 29 tRNA(Ser) + 11 tRNA(Thr) + 3 tRNA(Trp) + 4 tRNA(Tyr) + 14 tRNA(Val) + YKL082C_peptide  (cytoplasm)

21086. r_YKL099C_peptide_translation
   1006 H2O + 503 ATP + 503 GTP + 9 Ala-tRNA(Ala) + 21 Arg-tRNA(Arg) + 10 Asn-tRNA(Asn) + 15 Asp-tRNA(Asp) + 20 Gln-tRNA(Gln) + 18 Glu-tRNA(Glu) + 7 Gly-tRNA(Gly) + 9 His-tRNA(His) + 7 Ile-tRNA(Ile) + 22 Leu-tRNA(Leu) + 41 Lys-tRNA(Lys) + 9 Met-tRNA(Met) + 9 Phe-tRNA(Phe) + 3 Pro-tRNA(Pro) + 23 Ser-tRNA(Ser) + 11 Thr-tRNA(Thr) + Trp-tRNA(Trp) + 5 Tyr-tRNA(Tyr) + 11 Val-tRNA(Val) -> 1006 H+ + 1006 phosphate + 503 ADP + 503 GDP + 9 tRNA(Ala) + 21 tRNA(Arg) + 10 tRNA(Asn) + 15 tRNA(Asp) + 20 tRNA(Gln) + 18 tRNA(Glu) + 7 tRNA(Gly) + 9 tRNA(His) + 7 tRNA(Ile) + 22 tRNA(Leu) + 41 tRNA(Lys) + 9 tRNA(Met) + 9 tRNA(Phe) + 3 tRNA(Pro) + 23 tRNA(Ser) + 11 tRNA(Thr) + tRNA(Trp) + 5 tRNA(Tyr) + 11 tRNA(Val) + YKL099C_peptide  (cytoplasm)

21087. r_YKL143W_peptide_translation
   1858 H2O + 929 ATP + 929 GTP + 24 Ala-tRNA(Ala) + 22 Arg-tRNA(Arg) + 26 Asn-tRNA(Asn) + 53 Asp-tRNA(Asp) + 20 Gln-tRNA(Gln) + 60 Glu-tRNA(Glu) + 20 Gly-tRNA(Gly) + 7 His-tRNA(His) + 19 Ile-tRNA(Ile) + 32 Leu-tRNA(Leu) + 44 Lys-tRNA(Lys) + 10 Met-tRNA(Met) + 19 Phe-tRNA(Phe) + 16 Pro-tRNA(Pro) + 37 Ser-tRNA(Ser) + 13 Thr-tRNA(Thr) + Trp-tRNA(Trp) + 16 Tyr-tRNA(Tyr) + 25 Val-tRNA(Val) -> 1858 H+ + 1858 phosphate + 929 ADP + 929 GDP + 24 tRNA(Ala) + 22 tRNA(Arg) + 26 tRNA(Asn) + 53 tRNA(Asp) + 20 tRNA(Gln) + 60 tRNA(Glu) + 20 tRNA(Gly) + 7 tRNA(His) + 19 tRNA(Ile) + 32 tRNA(Leu) + 44 tRNA(Lys) + 10 tRNA(Met) + 19 tRNA(Phe) + 16 tRNA(Pro) + 37 tRNA(Ser) + 13 tRNA(Thr) + tRNA(Trp) + 16 tRNA(Tyr) + 25 tRNA(Val) + YKL143W_peptide  (cytoplasm)

21088. r_YKL145W_peptide_translation
   1874 H2O + 937 ATP + 937 GTP + 32 Ala-tRNA(Ala) + 33 Arg-tRNA(Arg) + 19 Asn-tRNA(Asn) + 40 Asp-tRNA(Asp) + 6 Cys-tRNA(Cys) + 12 Gln-tRNA(Gln) + 38 Glu-tRNA(Glu) + 36 Gly-tRNA(Gly) + 3 His-tRNA(His) + 29 Ile-tRNA(Ile) + 35 Leu-tRNA(Leu) + 36 Lys-tRNA(Lys) + 13 Met-tRNA(Met) + 14 Phe-tRNA(Phe) + 26 Pro-tRNA(Pro) + 26 Ser-tRNA(Ser) + 26 Thr-tRNA(Thr) + 3 Trp-tRNA(Trp) + 11 Tyr-tRNA(Tyr) + 30 Val-tRNA(Val) -> 1874 H+ + 1874 phosphate + 937 ADP + 937 GDP + 32 tRNA(Ala) + 33 tRNA(Arg) + 19 tRNA(Asn) + 40 tRNA(Asp) + 6 tRNA(Cys) + 12 tRNA(Gln) + 38 tRNA(Glu) + 36 tRNA(Gly) + 3 tRNA(His) + 29 tRNA(Ile) + 35 tRNA(Leu) + 36 tRNA(Lys) + 13 tRNA(Met) + 14 tRNA(Phe) + 26 tRNA(Pro) + 26 tRNA(Ser) + 26 tRNA(Thr) + 3 tRNA(Trp) + 11 tRNA(Tyr) + 30 tRNA(Val) + YKL145W_peptide  (cytoplasm)

21089. r_YKL156W_peptide_translation
   334 H2O + 167 ATP + 167 GTP + 6 Ala-tRNA(Ala) + 4 Arg-tRNA(Arg) + Asn-tRNA(Asn) + 2 Asp-tRNA(Asp) + 5 Cys-tRNA(Cys) + 3 Gln-tRNA(Gln) + 3 Glu-tRNA(Glu) + 5 Gly-tRNA(Gly) + 3 His-tRNA(His) + 2 Ile-tRNA(Ile) + 9 Leu-tRNA(Leu) + 7 Lys-tRNA(Lys) + 2 Met-tRNA(Met) + 3 Phe-tRNA(Phe) + 4 Pro-tRNA(Pro) + 7 Ser-tRNA(Ser) + 10 Thr-tRNA(Thr) + Tyr-tRNA(Tyr) + 6 Val-tRNA(Val) -> 334 H+ + 334 phosphate + 167 ADP + 167 GDP + 6 tRNA(Ala) + 4 tRNA(Arg) + tRNA(Asn) + 2 tRNA(Asp) + 5 tRNA(Cys) + 3 tRNA(Gln) + 3 tRNA(Glu) + 5 tRNA(Gly) + 3 tRNA(His) + 2 tRNA(Ile) + 9 tRNA(Leu) + 7 tRNA(Lys) + 2 tRNA(Met) + 3 tRNA(Phe) + 4 tRNA(Pro) + 7 tRNA(Ser) + 10 tRNA(Thr) + tRNA(Tyr) + 6 tRNA(Val) + YKL156W_peptide  (cytoplasm)

21090. r_YKL172W_peptide_translation
   1714 H2O + 857 ATP + 857 GTP + 28 Ala-tRNA(Ala) + 27 Arg-tRNA(Arg) + 14 Asn-tRNA(Asn) + 34 Asp-tRNA(Asp) + 20 Gln-tRNA(Gln) + 70 Glu-tRNA(Glu) + 16 Gly-tRNA(Gly) + 11 His-tRNA(His) + 8 Ile-tRNA(Ile) + 30 Leu-tRNA(Leu) + 70 Lys-tRNA(Lys) + 9 Met-tRNA(Met) + 12 Phe-tRNA(Phe) + 8 Pro-tRNA(Pro) + 30 Ser-tRNA(Ser) + 14 Thr-tRNA(Thr) + Trp-tRNA(Trp) + 5 Tyr-tRNA(Tyr) + 21 Val-tRNA(Val) -> 1714 H+ + 1714 phosphate + 857 ADP + 857 GDP + 28 tRNA(Ala) + 27 tRNA(Arg) + 14 tRNA(Asn) + 34 tRNA(Asp) + 20 tRNA(Gln) + 70 tRNA(Glu) + 16 tRNA(Gly) + 11 tRNA(His) + 8 tRNA(Ile) + 30 tRNA(Leu) + 70 tRNA(Lys) + 9 tRNA(Met) + 12 tRNA(Phe) + 8 tRNA(Pro) + 30 tRNA(Ser) + 14 tRNA(Thr) + tRNA(Trp) + 5 tRNA(Tyr) + 21 tRNA(Val) + YKL172W_peptide  (cytoplasm)

21091. r_YKL180W_peptide_translation
   742 H2O + 371 ATP + 371 GTP + 28 Ala-tRNA(Ala) + 19 Arg-tRNA(Arg) + 8 Asn-tRNA(Asn) + 2 Asp-tRNA(Asp) + 12 Gln-tRNA(Gln) + 11 Glu-tRNA(Glu) + 10 Gly-tRNA(Gly) + 4 His-tRNA(His) + 8 Ile-tRNA(Ile) + 10 Leu-tRNA(Leu) + 17 Lys-tRNA(Lys) + 2 Met-tRNA(Met) + 5 Phe-tRNA(Phe) + 5 Pro-tRNA(Pro) + 13 Ser-tRNA(Ser) + 11 Thr-tRNA(Thr) + 2 Trp-tRNA(Trp) + 6 Tyr-tRNA(Tyr) + 12 Val-tRNA(Val) -> 742 H+ + 742 phosphate + 371 ADP + 371 GDP + 28 tRNA(Ala) + 19 tRNA(Arg) + 8 tRNA(Asn) + 2 tRNA(Asp) + 12 tRNA(Gln) + 11 tRNA(Glu) + 10 tRNA(Gly) + 4 tRNA(His) + 8 tRNA(Ile) + 10 tRNA(Leu) + 17 tRNA(Lys) + 2 tRNA(Met) + 5 tRNA(Phe) + 5 tRNA(Pro) + 13 tRNA(Ser) + 11 tRNA(Thr) + 2 tRNA(Trp) + 6 tRNA(Tyr) + 12 tRNA(Val) + YKL180W_peptide  (cytoplasm)

21092. r_YKL186C_peptide_translation
   742 H2O + 371 ATP + 371 GTP + 11 Ala-tRNA(Ala) + 8 Arg-tRNA(Arg) + 23 Asn-tRNA(Asn) + 13 Asp-tRNA(Asp) + 3 Cys-tRNA(Cys) + 13 Gln-tRNA(Gln) + 2 Glu-tRNA(Glu) + 10 Gly-tRNA(Gly) + 3 His-tRNA(His) + 13 Ile-tRNA(Ile) + 12 Leu-tRNA(Leu) + 8 Lys-tRNA(Lys) + 8 Met-tRNA(Met) + 11 Phe-tRNA(Phe) + 11 Pro-tRNA(Pro) + 7 Ser-tRNA(Ser) + 12 Thr-tRNA(Thr) + 2 Trp-tRNA(Trp) + 4 Tyr-tRNA(Tyr) + 11 Val-tRNA(Val) -> 742 H+ + 742 phosphate + 371 ADP + 371 GDP + 11 tRNA(Ala) + 8 tRNA(Arg) + 23 tRNA(Asn) + 13 tRNA(Asp) + 3 tRNA(Cys) + 13 tRNA(Gln) + 2 tRNA(Glu) + 10 tRNA(Gly) + 3 tRNA(His) + 13 tRNA(Ile) + 12 tRNA(Leu) + 8 tRNA(Lys) + 8 tRNA(Met) + 11 tRNA(Phe) + 11 tRNA(Pro) + 7 tRNA(Ser) + 12 tRNA(Thr) + 2 tRNA(Trp) + 4 tRNA(Tyr) + 11 tRNA(Val) + YKL186C_peptide  (cytoplasm)

21093. r_YKR024C_peptide_translation
   2974 H2O + 1487 ATP + 1487 GTP + 42 Ala-tRNA(Ala) + 40 Arg-tRNA(Arg) + 38 Asn-tRNA(Asn) + 44 Asp-tRNA(Asp) + 9 Cys-tRNA(Cys) + 25 Gln-tRNA(Gln) + 42 Glu-tRNA(Glu) + 47 Gly-tRNA(Gly) + 27 His-tRNA(His) + 45 Ile-tRNA(Ile) + 68 Leu-tRNA(Leu) + 68 Lys-tRNA(Lys) + 19 Met-tRNA(Met) + 31 Phe-tRNA(Phe) + 27 Pro-tRNA(Pro) + 62 Ser-tRNA(Ser) + 47 Thr-tRNA(Thr) + 4 Trp-tRNA(Trp) + 16 Tyr-tRNA(Tyr) + 42 Val-tRNA(Val) -> 2974 H+ + 2974 phosphate + 1487 ADP + 1487 GDP + 42 tRNA(Ala) + 40 tRNA(Arg) + 38 tRNA(Asn) + 44 tRNA(Asp) + 9 tRNA(Cys) + 25 tRNA(Gln) + 42 tRNA(Glu) + 47 tRNA(Gly) + 27 tRNA(His) + 45 tRNA(Ile) + 68 tRNA(Leu) + 68 tRNA(Lys) + 19 tRNA(Met) + 31 tRNA(Phe) + 27 tRNA(Pro) + 62 tRNA(Ser) + 47 tRNA(Thr) + 4 tRNA(Trp) + 16 tRNA(Tyr) + 42 tRNA(Val) + YKR024C_peptide  (cytoplasm)

21094. r_YKR057W_peptide_translation
   354 H2O + 177 ATP + 177 GTP + 7 Ala-tRNA(Ala) + 7 Arg-tRNA(Arg) + 6 Asn-tRNA(Asn) + 7 Asp-tRNA(Asp) + Cys-tRNA(Cys) + 3 Gln-tRNA(Gln) + 6 Glu-tRNA(Glu) + 6 Gly-tRNA(Gly) + His-tRNA(His) + 4 Ile-tRNA(Ile) + 7 Leu-tRNA(Leu) + 5 Lys-tRNA(Lys) + 2 Met-tRNA(Met) + 2 Pro-tRNA(Pro) + 8 Ser-tRNA(Ser) + 2 Thr-tRNA(Thr) + Trp-tRNA(Trp) + 5 Tyr-tRNA(Tyr) + 8 Val-tRNA(Val) -> 354 H+ + 354 phosphate + 177 ADP + 177 GDP + 7 tRNA(Ala) + 7 tRNA(Arg) + 6 tRNA(Asn) + 7 tRNA(Asp) + tRNA(Cys) + 3 tRNA(Gln) + 6 tRNA(Glu) + 6 tRNA(Gly) + tRNA(His) + 4 tRNA(Ile) + 7 tRNA(Leu) + 5 tRNA(Lys) + 2 tRNA(Met) + 2 tRNA(Pro) + 8 tRNA(Ser) + 2 tRNA(Thr) + tRNA(Trp) + 5 tRNA(Tyr) + 8 tRNA(Val) + YKR057W_peptide  (cytoplasm)

21095. r_YKR060W_peptide_translation
   1102 H2O + 551 ATP + 551 GTP + 7 Ala-tRNA(Ala) + 16 Arg-tRNA(Arg) + 17 Asn-tRNA(Asn) + 16 Asp-tRNA(Asp) + 4 Cys-tRNA(Cys) + 11 Gln-tRNA(Gln) + 15 Glu-tRNA(Glu) + 11 Gly-tRNA(Gly) + 6 His-tRNA(His) + 30 Ile-tRNA(Ile) + 29 Leu-tRNA(Leu) + 31 Lys-tRNA(Lys) + 6 Met-tRNA(Met) + 8 Phe-tRNA(Phe) + 12 Pro-tRNA(Pro) + 21 Ser-tRNA(Ser) + 12 Thr-tRNA(Thr) + 10 Tyr-tRNA(Tyr) + 13 Val-tRNA(Val) -> 1102 H+ + 1102 phosphate + 551 ADP + 551 GDP + 7 tRNA(Ala) + 16 tRNA(Arg) + 17 tRNA(Asn) + 16 tRNA(Asp) + 4 tRNA(Cys) + 11 tRNA(Gln) + 15 tRNA(Glu) + 11 tRNA(Gly) + 6 tRNA(His) + 30 tRNA(Ile) + 29 tRNA(Leu) + 31 tRNA(Lys) + 6 tRNA(Met) + 8 tRNA(Phe) + 12 tRNA(Pro) + 21 tRNA(Ser) + 12 tRNA(Thr) + 10 tRNA(Tyr) + 13 tRNA(Val) + YKR060W_peptide  (cytoplasm)

21096. r_YKR081C_peptide_translation
   1382 H2O + 691 ATP + 691 GTP + 14 Ala-tRNA(Ala) + 17 Arg-tRNA(Arg) + 12 Asn-tRNA(Asn) + 29 Asp-tRNA(Asp) + 2 Cys-tRNA(Cys) + 15 Gln-tRNA(Gln) + 24 Glu-tRNA(Glu) + 21 Gly-tRNA(Gly) + 7 His-tRNA(His) + 17 Ile-tRNA(Ile) + 30 Leu-tRNA(Leu) + 43 Lys-tRNA(Lys) + 17 Met-tRNA(Met) + 21 Phe-tRNA(Phe) + 15 Pro-tRNA(Pro) + 19 Ser-tRNA(Ser) + 16 Thr-tRNA(Thr) + 8 Tyr-tRNA(Tyr) + 18 Val-tRNA(Val) -> 1382 H+ + 1382 phosphate + 691 ADP + 691 GDP + 14 tRNA(Ala) + 17 tRNA(Arg) + 12 tRNA(Asn) + 29 tRNA(Asp) + 2 tRNA(Cys) + 15 tRNA(Gln) + 24 tRNA(Glu) + 21 tRNA(Gly) + 7 tRNA(His) + 17 tRNA(Ile) + 30 tRNA(Leu) + 43 tRNA(Lys) + 17 tRNA(Met) + 21 tRNA(Phe) + 15 tRNA(Pro) + 19 tRNA(Ser) + 16 tRNA(Thr) + 8 tRNA(Tyr) + 18 tRNA(Val) + YKR081C_peptide  (cytoplasm)

21097. r_YKR094C_peptide_translation
   518 H2O + 259 ATP + 259 GTP + 5 Ala-tRNA(Ala) + 10 Arg-tRNA(Arg) + 5 Asn-tRNA(Asn) + 7 Asp-tRNA(Asp) + 5 Cys-tRNA(Cys) + 7 Gln-tRNA(Gln) + 6 Glu-tRNA(Glu) + 7 Gly-tRNA(Gly) + 2 His-tRNA(His) + 9 Ile-tRNA(Ile) + 14 Leu-tRNA(Leu) + 17 Lys-tRNA(Lys) + 2 Met-tRNA(Met) + 2 Phe-tRNA(Phe) + 6 Pro-tRNA(Pro) + 8 Ser-tRNA(Ser) + 9 Thr-tRNA(Thr) + 3 Tyr-tRNA(Tyr) + 5 Val-tRNA(Val) -> 518 H+ + 518 phosphate + 259 ADP + 259 GDP + 5 tRNA(Ala) + 10 tRNA(Arg) + 5 tRNA(Asn) + 7 tRNA(Asp) + 5 tRNA(Cys) + 7 tRNA(Gln) + 6 tRNA(Glu) + 7 tRNA(Gly) + 2 tRNA(His) + 9 tRNA(Ile) + 14 tRNA(Leu) + 17 tRNA(Lys) + 2 tRNA(Met) + 2 tRNA(Phe) + 6 tRNA(Pro) + 8 tRNA(Ser) + 9 tRNA(Thr) + 3 tRNA(Tyr) + 5 tRNA(Val) + YKR094C_peptide  (cytoplasm)

21098. r_YLL008W_peptide_translation
   3014 H2O + 1507 ATP + 1507 GTP + 48 Ala-tRNA(Ala) + 47 Arg-tRNA(Arg) + 35 Asn-tRNA(Asn) + 57 Asp-tRNA(Asp) + Cys-tRNA(Cys) + 25 Gln-tRNA(Gln) + 84 Glu-tRNA(Glu) + 46 Gly-tRNA(Gly) + 8 His-tRNA(His) + 46 Ile-tRNA(Ile) + 62 Leu-tRNA(Leu) + 81 Lys-tRNA(Lys) + 21 Met-tRNA(Met) + 24 Phe-tRNA(Phe) + 23 Pro-tRNA(Pro) + 52 Ser-tRNA(Ser) + 34 Thr-tRNA(Thr) + 3 Trp-tRNA(Trp) + 9 Tyr-tRNA(Tyr) + 47 Val-tRNA(Val) -> 3014 H+ + 3014 phosphate + 1507 ADP + 1507 GDP + 48 tRNA(Ala) + 47 tRNA(Arg) + 35 tRNA(Asn) + 57 tRNA(Asp) + tRNA(Cys) + 25 tRNA(Gln) + 84 tRNA(Glu) + 46 tRNA(Gly) + 8 tRNA(His) + 46 tRNA(Ile) + 62 tRNA(Leu) + 81 tRNA(Lys) + 21 tRNA(Met) + 24 tRNA(Phe) + 23 tRNA(Pro) + 52 tRNA(Ser) + 34 tRNA(Thr) + 3 tRNA(Trp) + 9 tRNA(Tyr) + 47 tRNA(Val) + YLL008W_peptide  (cytoplasm)

21099. r_YLL011W_peptide_translation
   1962 H2O + 981 ATP + 981 GTP + 23 Ala-tRNA(Ala) + 38 Arg-tRNA(Arg) + 32 Asn-tRNA(Asn) + 37 Asp-tRNA(Asp) + 3 Cys-tRNA(Cys) + 15 Gln-tRNA(Gln) + 30 Glu-tRNA(Glu) + 23 Gly-tRNA(Gly) + 16 His-tRNA(His) + 27 Ile-tRNA(Ile) + 26 Leu-tRNA(Leu) + 46 Lys-tRNA(Lys) + 14 Met-tRNA(Met) + 17 Phe-tRNA(Phe) + 14 Pro-tRNA(Pro) + 43 Ser-tRNA(Ser) + 30 Thr-tRNA(Thr) + 7 Trp-tRNA(Trp) + 20 Tyr-tRNA(Tyr) + 29 Val-tRNA(Val) -> 1962 H+ + 1962 phosphate + 981 ADP + 981 GDP + 23 tRNA(Ala) + 38 tRNA(Arg) + 32 tRNA(Asn) + 37 tRNA(Asp) + 3 tRNA(Cys) + 15 tRNA(Gln) + 30 tRNA(Glu) + 23 tRNA(Gly) + 16 tRNA(His) + 27 tRNA(Ile) + 26 tRNA(Leu) + 46 tRNA(Lys) + 14 tRNA(Met) + 17 tRNA(Phe) + 14 tRNA(Pro) + 43 tRNA(Ser) + 30 tRNA(Thr) + 7 tRNA(Trp) + 20 tRNA(Tyr) + 29 tRNA(Val) + YLL011W_peptide  (cytoplasm)